Lysine biosynthesis - Rhodococcus sp. NyZ502
KEGG pathway rhny00300
Organism: Rhodococcus sp. NyZ502 (Prokaryotes > Bacteria > Actinomycetota > Rhodococcus)
The steps and any description are KEGG's general ones. This genome's genes are matched to them by orthology.
Only part of this genome's gene assignments is listed here.
Class: Metabolism > Amino acid metabolism

Reactions
  (2S,4S)-4-Hydroxy-2,3,4,5-tetrahydrodipicolinate => 2,3,4,5-Tetrahydrodipicolinate. 2,3,4,5-Tetrahydrodipicolinate + NAD+ + H2O <=> (2S,4S)-4-Hydroxy-2,3,4,5-tetrahydrodipicolinate + NADH + H+ (R04198, EC 1.17.1.8). Catalysed by 4-hydroxy-tetrahydrodipicolinate reductase: dapB (ACBG85_12700).
  (2S,4S)-4-Hydroxy-2,3,4,5-tetrahydrodipicolinate => 2,3,4,5-Tetrahydrodipicolinate. 2,3,4,5-Tetrahydrodipicolinate + NADP+ + H2O <=> (2S,4S)-4-Hydroxy-2,3,4,5-tetrahydrodipicolinate + NADPH + H+ (R04199, EC 1.17.1.8). Catalysed by 4-hydroxy-tetrahydrodipicolinate reductase: dapB.
  LL-2,6-Diaminoheptanedioate <=> meso-2,6-Diaminoheptanedioate (R02735, EC 5.1.1.7). Catalysed by diaminopimelate epimerase: dapF (ACBG85_13075).
  2,3,4,5-Tetrahydrodipicolinate => N-Succinyl-2-L-amino-6-oxoheptanedioate. Succinyl-CoA + 2,3,4,5-Tetrahydrodipicolinate + H2O <=> CoA + N-Succinyl-2-L-amino-6-oxoheptanedioate (R04365, EC 2.3.1.117). Catalysed by 2,3,4,5-tetrahydropyridine-2,6-dicarboxylate N-succinyltransferase: dapD (ACBG85_19825).
  UDP-N-acetylmuramoyl-L-alanyl-gamma-D-glutamyl-meso-2,6-diaminopimelate => UDP-N-acetylmuramoyl-L-alanyl-D-glutamyl-6-carboxy-L-lysyl-D-alanyl-D-alanine. ATP + UDP-N-acetylmuramoyl-L-alanyl-gamma-D-glutamyl-meso-2,6-diaminopimelate + D-Alanyl-D-alanine <=> ADP + Orthophosphate + UDP-N-acetylmuramoyl-L-alanyl-D-glutamyl-6-carboxy-L-lysyl-D-alanyl-D-alanine (R04617, EC 6.3.2.10). Catalysed by UDP-N-acetylmuramoyl-tripeptide--D-alanyl-D-alanine ligase: murF (ACBG85_16650).

Modules complete in this genome
  Lysine biosynthesis, succinyl-DAP pathway, aspartate => lysine (M00016)
